GDP-glucose biosynthesis in an organism or community that the file does not name
Subsystem of GCA_013304445.1 (dienerlab/2026_strain_course), a genome-scale metabolic model of an organism or community that the file does not name. It holds 42 reactions and 3 genes.

1. ATP:D-glucose 6-phosphotransferase, EC 2.7.1.1, 2.7.1.2
   D-Glucose + ATP -> H+ + ADP + D-glucose-6-phosphate  (cytosol)
   Genes: JAAITA010000006_1_119

2. alpha-D-Glucose 1-phosphate 1,6-phosphomutase, EC 5.4.2.2
   Glucose-1-phosphate <-> D-glucose-6-phosphate  (cytosol)
   Genes: JAAITA010000003_1_31

3. ITP:D-glucose 6-phosphotransferase, EC 2.7.1.1, 2.7.1.2
   D-Glucose + ITP -> H+ + D-glucose-6-phosphate + IDP  (cytosol)
   Genes: JAAITA010000006_1_119

4. ATP:D-fructose 6-phosphotransferase, EC 2.7.1.1, 2.7.1.2
   ATP + D-Fructose -> H+ + ADP + D-fructose-6-phosphate  (cytosol)
   Genes: JAAITA010000006_1_119

5. ITP:D-fructose 6-phosphotransferase, EC 2.7.1.1, 2.7.1.2
   ITP + D-Fructose -> H+ + IDP + D-fructose-6-phosphate  (cytosol)
   Genes: JAAITA010000006_1_119

6. D-Ribose 1,5-phosphomutase, EC 5.4.2.7
   Ribose 1-phosphate <-> ribose-5-phosphate  (cytosol)
   Genes: JAAITA010000001_1_60 or JAAITA010000003_1_31

7. dATP:D-glucose 6-phosphotransferase, EC 2.7.1.1, 2.7.1.2
   D-Glucose + dATP -> H+ + D-glucose-6-phosphate + dADP  (cytosol)
   Genes: JAAITA010000006_1_119

8. dATP:D-fructose 6-phosphotransferase, EC 2.7.1.1, 2.7.1.2
   D-Fructose + dATP -> H+ + D-fructose-6-phosphate + dADP  (cytosol)
   Genes: JAAITA010000006_1_119

9. ATP:D-mannose 6-phosphotransferase, EC 2.7.1.1, 2.7.1.2
   ATP + D-Mannose -> H+ + ADP + D-mannose-6-phosphate  (cytosol)
   Genes: JAAITA010000006_1_119

10. ITP:D-mannose 6-phosphotransferase, EC 2.7.1.1, 2.7.1.2
   ITP + D-Mannose -> H+ + IDP + D-mannose-6-phosphate  (cytosol)
   Genes: JAAITA010000006_1_119

11. dATP:D-mannose 6-phosphotransferase, EC 2.7.1.1, 2.7.1.2
   dATP + D-Mannose -> H+ + dADP + D-mannose-6-phosphate  (cytosol)
   Genes: JAAITA010000006_1_119

12. ATP:beta-D-glucose 6-phosphotransferase, EC 2.7.1.1, 2.7.1.2
   beta-D-Glucose + ATP -> H+ + ADP + beta-D-Glucose 6-phosphate  (cytosol)
   Genes: JAAITA010000006_1_119

13. alpha-D-glucose 1,6-phosphomutase, EC 5.4.2.2
   Glucose-1-phosphate <-> beta-D-Glucose 6-phosphate  (cytosol)
   Genes: JAAITA010000003_1_31

14. ATP:D-glucosamine 6-phosphotransferase, EC 2.7.1.1, 2.7.1.2
   ATP + GLUM -> H+ + ADP + D-Glucosamine phosphate  (cytosol)
   Genes: JAAITA010000006_1_119

15. ITP:D-glucosamine 6-phosphotransferase, EC 2.7.1.1, 2.7.1.2
   ITP + GLUM -> H+ + IDP + D-Glucosamine phosphate  (cytosol)
   Genes: JAAITA010000006_1_119

16. dATP:D-glucosamine 6-phosphotransferase, EC 2.7.1.1, 2.7.1.2
   dATP + GLUM -> H+ + D-Glucosamine phosphate + dADP  (cytosol)
   Genes: JAAITA010000006_1_119

17. ATP:D-hexose 6-phosphotransferase, EC 2.7.1.1, 2.7.1.2
   ATP + D-Hexose -> ADP + D-Hexose 6-phosphate  (cytosol)
   Genes: JAAITA010000006_1_119

18. ITP:D-hexose 6-phosphotransferase, EC 2.7.1.1, 2.7.1.2
   ITP + D-Hexose -> IDP + D-Hexose 6-phosphate  (cytosol)
   Genes: JAAITA010000006_1_119

19. dATP:D-hexose 6-phosphotransferase, EC 2.7.1.1, 2.7.1.2
   dATP + D-Hexose -> dADP + D-Hexose 6-phosphate  (cytosol)
   Genes: JAAITA010000006_1_119

20. ATP:D-hexose 6-phosphotransferase, EC 2.7.1.1, 2.7.1.2
   ATP + Sorbitol -> H+ + ADP + Sorbitol 6-phosphate  (cytosol)
   Genes: JAAITA010000006_1_119

21. ITP:D-hexose 6-phosphotransferase, EC 2.7.1.1, 2.7.1.2
   ITP + Sorbitol -> H+ + IDP + Sorbitol 6-phosphate  (cytosol)
   Genes: JAAITA010000006_1_119

22. dATP:D-hexose 6-phosphotransferase, EC 2.7.1.1, 2.7.1.2
   Sorbitol + dATP -> H+ + dADP + Sorbitol 6-phosphate  (cytosol)
   Genes: JAAITA010000006_1_119

23. alpha-D-Hexose 1-phosphate 1,6-phosphomutase, EC 5.4.2.2
   alpha-D-Hexose 1-phosphate <-> alpha-D-Hexose 6-phosphate  (cytosol)
   Genes: JAAITA010000003_1_31

24. ITP:D-glucose 6-phosphotransferase, EC 2.7.1.1, 2.7.1.2
   ITP + ALPHA-D-GLUCOSE -> H+ + IDP + 6-O-phosphonato-alpha-D-glucopyranose  (cytosol)
   Genes: JAAITA010000006_1_119

25. ITP:D-glucose 6-phosphotransferase, EC 2.7.1.1, 2.7.1.2
   beta-D-Glucose + ITP -> H+ + IDP + beta-D-Glucose 6-phosphate  (cytosol)
   Genes: JAAITA010000006_1_119

26. ATP:D-fructose 6-phosphotransferase, EC 2.7.1.1, 2.7.1.2
   ATP + D-Fructose -> H+ + ADP + 6-O-phosphonato-beta-D-fructofuranose  (cytosol)
   Genes: JAAITA010000006_1_119

27. ITP:D-fructose 6-phosphotransferase, EC 2.7.1.1, 2.7.1.2
   ITP + D-Fructose -> H+ + IDP + 6-O-phosphonato-beta-D-fructofuranose  (cytosol)
   Genes: JAAITA010000006_1_119

28. D-Ribose 1,5-phosphomutase, EC 5.4.2.7
   Ribose 1-phosphate <-> alpha-D-Ribose 5-phosphate  (cytosol)
   Genes: JAAITA010000001_1_60 or JAAITA010000003_1_31

29. dATP:D-glucose 6-phosphotransferase, EC 2.7.1.1, 2.7.1.2
   dATP + ALPHA-D-GLUCOSE -> H+ + dADP + 6-O-phosphonato-alpha-D-glucopyranose  (cytosol)
   Genes: JAAITA010000006_1_119

30. dATP:D-glucose 6-phosphotransferase, EC 2.7.1.1, 2.7.1.2
   beta-D-Glucose + dATP -> H+ + dADP + beta-D-Glucose 6-phosphate  (cytosol)
   Genes: JAAITA010000006_1_119

31. dATP:D-fructose 6-phosphotransferase, EC 2.7.1.1, 2.7.1.2
   D-Fructose + dATP -> H+ + dADP + 6-O-phosphonato-beta-D-fructofuranose  (cytosol)
   Genes: JAAITA010000006_1_119

32. ATP:D-mannose 6-phosphotransferase, EC 2.7.1.1, 2.7.1.2
   ATP + ALPHA-D-MANNOSE -> H+ + ADP + D-mannose-6-phosphate  (cytosol)
   Genes: JAAITA010000006_1_119

33. ATP:D-mannose 6-phosphotransferase, EC 2.7.1.1, 2.7.1.2
   ATP + beta-D-Mannose -> H+ + ADP + D-mannose-6-phosphate  (cytosol)
   Genes: JAAITA010000006_1_119

34. ITP:D-mannose 6-phosphotransferase, EC 2.7.1.1, 2.7.1.2
   ITP + ALPHA-D-MANNOSE -> H+ + IDP + D-mannose-6-phosphate  (cytosol)
   Genes: JAAITA010000006_1_119

35. ITP:D-mannose 6-phosphotransferase, EC 2.7.1.1, 2.7.1.2
   ITP + beta-D-Mannose -> H+ + IDP + D-mannose-6-phosphate  (cytosol)
   Genes: JAAITA010000006_1_119

36. dATP:D-mannose 6-phosphotransferase, EC 2.7.1.1, 2.7.1.2
   dATP + ALPHA-D-MANNOSE -> H+ + dADP + D-mannose-6-phosphate  (cytosol)
   Genes: JAAITA010000006_1_119

37. dATP:D-mannose 6-phosphotransferase, EC 2.7.1.1, 2.7.1.2
   dATP + beta-D-Mannose -> H+ + dADP + D-mannose-6-phosphate  (cytosol)
   Genes: JAAITA010000006_1_119

38. ATP:alpha-D-glucose 6-phosphotransferase, EC 2.7.1.1, 2.7.1.2
   ATP + ALPHA-D-GLUCOSE -> H+ + ADP + 6-O-phosphonato-alpha-D-glucopyranose  (cytosol)
   Genes: JAAITA010000006_1_119

39. ATP:D-glucosamine 6-phosphotransferase, EC 2.7.1.1, 2.7.1.2
   ATP + beta-D-Glucosamine -> H+ + ADP + D-Glucosamine phosphate  (cytosol)
   Genes: JAAITA010000006_1_119

40. ITP:D-glucosamine 6-phosphotransferase, EC 2.7.1.1, 2.7.1.2
   ITP + beta-D-Glucosamine -> H+ + IDP + D-Glucosamine phosphate  (cytosol)
   Genes: JAAITA010000006_1_119

41. dATP:D-glucosamine 6-phosphotransferase, EC 2.7.1.1, 2.7.1.2
   dATP + beta-D-Glucosamine -> H+ + D-Glucosamine phosphate + dADP  (cytosol)
   Genes: JAAITA010000006_1_119

42. ATP:D-fructose 6-phosphotransferase, EC 2.7.1.1, 2.7.1.2
   ATP + FRUCTOSE -> H+ + ADP + 6-O-phosphonato-beta-D-fructofuranose  (cytosol)
   Genes: JAAITA010000006_1_119